Path2Models BMID000000140628: genome-scale metabolic model of Burkholderia pseudomallei (strain 1106a)
Generated automatically from KEGG and MetaCyc with the SuBliMinaL Toolbox for the Path2Models project (PMID 24180668). The file also holds 2467 placeholder transport steps without genes, one for each metabolite, which are not listed.

The model has 2549 reactions, 4869 metabolites and 2456 genes. Metabolites by compartment: intracellular 2418, extracellular 2418, biomass 33.
The model assigns no subsystems; reactions are grouped by the KEGG pathway of their KEGG reaction, so a group may be only a fragment of its pathway. Arrows are two-way because the pipeline did not curate directions.

Subsystems (reactions, genes):
- Reactions with no subsystem: 956, 847
- Purine metabolism: 106, 146
- Arginine and proline metabolism: 69, 138
- Pyrimidine metabolism: 69, 79
- Porphyrin and chlorophyll metabolism: 57, 73
- Pyruvate metabolism: 45, 105
- Fatty acid biosynthesis: 45, 30
- Glycine, serine and threonine metabolism: 43, 92
- Glycolysis / Gluconeogenesis: 42, 90
- Fatty acid degradation: 39, 62
- Amino sugar and nucleotide sugar metabolism: 38, 68
- Cysteine and methionine metabolism: 37, 59
- Glyoxylate and dicarboxylate metabolism: 36, 108
- Valine, leucine and isoleucine degradation: 34, 55
- Tyrosine metabolism: 34, 52
- Pentose phosphate pathway: 33, 55
- Phenylalanine metabolism: 33, 68
- Butanoate metabolism: 31, 76
- Alanine, aspartate and glutamate metabolism: 31, 71
- Phenylalanine, tyrosine and tryptophan biosynthesis: 31, 57
- Methane metabolism: 30, 86
- Carbon fixation pathways in prokaryotes: 29, 89
- Nitrogen metabolism: 29, 63
- Glycerophospholipid metabolism: 28, 51
- Folate biosynthesis: 28, 30
- Starch and sucrose metabolism: 27, 42
- Citrate cycle (TCA cycle): 26, 48
- Propanoate metabolism: 26, 50
- Aminoacyl-tRNA biosynthesis: 26, 61
- Galactose metabolism: 25, 25
- Tryptophan metabolism: 25, 49
- Fatty acid elongation: 25, 37
- One carbon pool by folate: 25, 31
- Benzoate degradation: 24, 75
- Aminobenzoate degradation: 24, 43
- Ubiquinone and other terpenoid-quinone biosynthesis: 24, 30
- Valine, leucine and isoleucine biosynthesis: 24, 38
- Biosynthesis of unsaturated fatty acids: 23, 24
- Pantothenate and CoA biosynthesis: 23, 52
- Fructose and mannose metabolism: 21, 50
- Histidine metabolism: 21, 58
- Glutathione metabolism: 20, 41
- Lipopolysaccharide biosynthesis: 20, 37
- Nicotinate and nicotinamide metabolism: 20, 31
- Carbon fixation in photosynthetic organisms: 19, 36
- Lysine biosynthesis: 18, 38
- Xylene degradation: 18, 20
- Toluene degradation: 18, 22
- Vitamin B6 metabolism: 18, 16
- Biotin metabolism: 18, 23
- Terpenoid backbone biosynthesis: 17, 30
- Geraniol degradation: 17, 17
- Chlorocyclohexane and chlorobenzene degradation: 17, 23
- Riboflavin metabolism: 16, 29
- Inositol phosphate metabolism: 15, 21
- Glycerolipid metabolism: 15, 37
- Limonene and pinene degradation: 15, 20
- Lysine degradation: 14, 40
- Sulfur metabolism: 14, 46
- beta-Alanine metabolism: 14, 36
- Peptidoglycan biosynthesis: 14, 24
- Fluorobenzoate degradation: 13, 8
- Naphthalene degradation: 13, 13
- Cyanoamino acid metabolism: 12, 21
- Selenocompound metabolism: 12, 21
- Thiamine metabolism: 12, 25
- Pentose and glucuronate interconversions: 11, 29
- Chloroalkane and chloroalkene degradation: 10, 27
- Phosphonate and phosphinate metabolism: 10, 20
- alpha-Linolenic acid metabolism: 10, 23
- Sesquiterpenoid and triterpenoid biosynthesis: 10, 6
- Ascorbate and aldarate metabolism: 9, 19
- Styrene degradation: 9, 24
- Bisphenol degradation: 9, 12
- Streptomycin biosynthesis: 9, 15
- Phenylpropanoid biosynthesis: 9, 7
- Dioxin degradation: 8, 15
- Polycyclic aromatic hydrocarbon degradation: 8, 11
- Taurine and hypotaurine metabolism: 7, 21
- D-Glutamine and D-glutamate metabolism: 7, 24
- Atrazine degradation: 6, 11
- Steroid degradation: 6, 1
- Synthesis and degradation of ketone bodies: 5, 15
- C5-Branched dibasic acid metabolism: 5, 16
- Caprolactam degradation: 5, 12
- Biosynthesis of siderophore group nonribosomal peptides: 4, 6
- Isoquinoline alkaloid biosynthesis: 4, 8
- Polyketide sugar unit biosynthesis: 4, 9
- Lipoic acid metabolism: 4, 2
- Carotenoid biosynthesis: 4, 6
- Retinol metabolism: 4, 7
- Glucosinolate biosynthesis: 3, 5
- Penicillin and cephalosporin biosynthesis: 3, 10
- Betalain biosynthesis: 3, 2
- D-Arginine and D-ornithine metabolism: 3, 1
- D-Alanine metabolism: 3, 8
- Butirosin and neomycin biosynthesis: 3, 7
- Arachidonic acid metabolism: 3, 7
- Sphingolipid metabolism: 3, 3
- Steroid biosynthesis: 3, 3
- Tetracycline biosynthesis: 2, 7
- Biosynthesis of type II polyketide products: 2, 3
- Novobiocin biosynthesis: 2, 7
- Tropane, piperidine and pyridine alkaloid biosynthesis: 2, 9
- Ethylbenzene degradation: 2, 8
- Ether lipid metabolism: 2, 7
- Glycosphingolipid biosynthesis - ganglio series: 2, 1
- Glycosaminoglycan degradation: 2, 1
- Linoleic acid metabolism: 2, 8
- Monoterpenoid biosynthesis: 2, 1
- Aflatoxin biosynthesis: 1, 5
- Benzoxazinoid biosynthesis: 1, 3
- Biosynthesis of vancomycin group antibiotics: 1, 3
- Zeatin biosynthesis: 1, 1
- Stilbenoid, diarylheptanoid and gingerol biosynthesis: 1, 1
- Biosynthesis of ansamycins: 1, 3
- Drug metabolism - other enzymes: 1, 1

Biomass reaction BIOMASS_REACTION: glycine + L-tyrosine zwitterion + L-aspartate(1-) + L-lysinium(1+) + L-threonine zwitterion + L-isoleucine zwitterion + L-leucine zwitterion + L-valine zwitterion + L-argininium(1+) + L-asparagine zwitterion + glutamate(1-) + L-glutamine zwitterion + L-proline + L-histidine zwitterion + L-alanine zwitterion + L-serine + L-cysteine zwitterion + L-methionine zwitterion + L-phenylalanine + L-tryptophan zwitterion + AMP + GMP(3-) + CMP + UMP(2-) + dAMP + dGMP(2-) + dCMP(2-) + dTMP + glycogen + ATP => ADP + phosphate + biomass